One subsystem of CL_bin_27_pep (JianfengLiu1/Biohydrogen_GEMs_iMeta), a genome-scale metabolic model of an organism or community that the file does not name: 3 reactions and 2 genes.
The model file names no subsystems; reactions are grouped by the subsystem or pathway that their identifiers have in BiGG, VMH, KEGG or MetaCyc, so a group may be only a fragment of its pathway.

- L-Arginine [extracellular space] + ATP [cytosol] + H2O [cytosol] -> ADP [cytosol] + L-Arginine [cytosol] + H+ [cytosol] + Phosphate [cytosol]. L-arginine transport via ABC system (EC 3.6.3.21), encoded by CL_bin_27_GM001269.
- ATP [cytosol] + H2O [cytosol] + Sodium [extracellular space] -> ADP [cytosol] + H+ [cytosol] + Sodium [cytosol] + Phosphate [cytosol]. NAabc, encoded by CL_bin_27_GM000191.
- ATP [cytosol] + H2O [cytosol] + L-Tryptophan [extracellular space] -> ADP [cytosol] + H+ [cytosol] + Phosphate [cytosol] + L-Tryptophan [cytosol]. TRPabc, no gene assigned.

Subsystem: ATP-driven transport